GCA_023347275.1 (dienerlab/2026_strain_course): formaldehyde assimilation I (serine pathway)
Organism: an organism or community that the file does not name
12 reactions and 5 genes.

reaction | equation | compartment | EC | gene rule | PMID
rxn00248_c0: (S)-malate:NAD+ oxidoreductase | NAD + L-Malate ⇌ H+ + NADH + Oxaloacetate | cytosol | 1.1.1.37 | - | -
rxn01011_c0: D-Glycerate:NAD+ 2-oxidoreductase | NAD + Glycerate ⇌ H+ + NADH + Hydroxypyruvate | cytosol | 1.1.1.81 | CP094468_1_1315 or CP094468_1_2014 | -
rxn01013_c0: D-Glycerate:NADP+ 2-oxidoreductase | NADP + Glycerate ⇌ H+ + NADPH + Hydroxypyruvate | cytosol | 1.1.1.81 | CP094468_1_2014 | -
rxn01216_c0: 3-phospho-D-glycerate 1,2-phosphomutase | H+ + 1,3-Bisphospho-D-glycerate → DPG | cytosol | 5.4.2.11 | - | -
rxn01104_c0: 2,3-bisphospho-D-glycerate 2-phosphohydrolase | H2O + DPG → Phosphate + 2 H+ + 3-Phosphoglycerate | cytosol | 5.4.2.11 | - | -
rxn01106_c0: 2-Phospho-D-glycerate 2,3-phosphomutase | 2-Phospho-D-glycerate ⇌ 3-Phosphoglycerate | cytosol | 5.4.2.12 | CP094468_1_923 | -
rxn02459_c0: 3-(3,5-Diiodo-4-hydroxyphenyl)lactate:NAD+ oxidoreductase | NAD + 3-(3,5-Diiodo-4-hydroxyphenyl)lactate ⇌ H+ + NADH + 3,5-Diiodo-4-hydroxyphenylpyruvate | cytosol | 1.1.1.37 | - | -
rxn02936_c0: 3-Phospho-D-erythronate hydro-lyase | 3-Phospho-D-erythronate ⇌ H2O + Phosphoenol-4-deoxy-3-tetrulosonate | cytosol | 4.2.1.11 | CP094468_1_480 | -
rxn08647_c0: ATP:(R)-glycerate 2-phosphotransferase | ATP + Glycerate → H+ + ADP + 2-Phospho-D-glycerate | cytosol | 2.7.1.165 | CP094468_1_2014 | -
rxn00459_c0: 2-phospho-D-glycerate hydro-lyase (phosphoenolpyruvate-forming) | 2-Phospho-D-glycerate ⇌ H2O + Phosphoenolpyruvate | cytosol | 4.2.1.11 | CP094468_1_480 | -
rxn00692_c0: 5,10-Methylenetetrahydrofolate:glycine hydroxymethyltransferase | H2O + Glycine + 5-10-Methylenetetrahydrofolate ⇌ L-Serine + Tetrahydrofolate | cytosol | 2.1.2.1 | CP094468_1_1830 | -
rxn15964_c0: 5,10-methylenetetrahydromethanopterin:glycine hydroxymethyltransferase | L-Serine + H4MPT → H2O + Glycine + 5,10-Methylenetetrahydromethanopterin | cytosol | 2.1.2.1 | CP094468_1_1830 | - Closed in the default model.

Genes: CP094468_1_480, CP094468_1_1830, CP094468_1_1315, CP094468_1_2014, CP094468_1_923